A KEGG organism pathway
Organism: Neokomagataea tanensis (Prokaryotes > Bacteria > Alphaproteobacteria > Neokomagataea)
Projected from a reference pathway through KEGG orthologs, so not all of it need apply to this organism.

Reactions:
  2-Hydroxymuconate <=> gamma-Oxalocrotonate (R03966, EC 5.3.2.6). Catalysed by 4-oxalocrotonate tautomerase: D5366_06260.
  2-Hydroxy-2,4-pentadienoate => 4-Hydroxy-2-oxopentanoate. 2-Hydroxy-2,4-pentadienoate + H2O <=> 4-Hydroxy-2-oxopentanoate (R02601, EC 4.2.1.80). Catalysed by 2-keto-4-pentenoate hydratase: D5366_09840.
  2-Hydroxy-5-methyl-cis,cis-muconate <=> 2-Oxo-5-methyl-cis-muconate (R05389, EC 5.3.2.6). Catalysed by 4-oxalocrotonate tautomerase: D5366_06260.
  2-Carboxy-2,5-dihydro-5-oxofuran-2-acetate => 2-Oxo-2,3-dihydrofuran-5-acetate. 2-Carboxy-2,5-dihydro-5-oxofuran-2-acetate <=> 2-Oxo-2,3-dihydrofuran-5-acetate + CO2 (R03470, EC 4.1.1.44). Catalysed by 4-carboxymuconolactone decarboxylase: D5366_07350.
  epsilon-Caprolactone => 6-Hydroxyhexanoic acid. epsilon-Caprolactone + H2O <=> 6-Hydroxyhexanoic acid (R03751, EC 3.1.1.17). Catalysed by gluconolactonase: D5366_09810.
  1-Hydroxymethylnaphthalene => 1-Naphthaldehyde. 1-Hydroxymethylnaphthalene + NAD+ <=> 1-Naphthaldehyde + NADH + H+ (R06917, EC 1.1.1.1). Catalysed by S-(hydroxymethyl)glutathione dehydrogenase / alcohol dehydrogenase: D5366_02310; alcohol dehydrogenase: D5366_07865.
  (2-Naphthyl)methanol => 2-Naphthaldehyde. (2-Naphthyl)methanol + NAD+ <=> 2-Naphthaldehyde + NADH + H+ (R06927, EC 1.1.1.1). Catalysed by S-(hydroxymethyl)glutathione dehydrogenase / alcohol dehydrogenase: D5366_02310; alcohol dehydrogenase: D5366_07865.

This pathway is Degradation of aromatic compounds - Neokomagataea tanensis.
KEGG pathway ntn01220
Class: Pathway map

Microorganisms are known to be capable of degrading diverse chemical substances including man-made chemicals in the environment that are mostly aromatic compounds. This diagram illustrates combination patterns of reaction modules for biodegradation of aromatic compounds, consisting of three main types of ring dihydroxylation modules, followed by meta- or ortho-cleavage modules, together with an optional preprocessing module for converting methyl group to carboxyl group on the aromatic ring.
